One subsystem of A3R06 (sirno/niche_expansion_data), a genome-scale metabolic model of an organism or community that the file does not name: 8 reactions and 9 genes.
The model file names no subsystems; reactions are grouped by the subsystem or pathway that their identifiers have in BiGG, VMH, KEGG or MetaCyc, so a group may be only a fragment of its pathway.

- ATP + (R)-Glycerate -> D-Glycerate 2-phosphate + ADP + H+ in the cytosol. Glycerate kinase (EC 2.7.1.31), encoded by SEED_fig_6666666_289160_peg_2604.
- 3-Phospho-D-glycerate + Nicotinamide adenine dinucleotide -> 3-Phosphohydroxypyruvate + H+ + Nicotinamide adenine dinucleotide - reduced in the cytosol. Phosphoglycerate dehydrogenase (EC 1.1.1.95), encoded by SEED_fig_6666666_289160_peg_4187.
- 3-Phosphohydroxypyruvate + L-Glutamate -> 2-Oxoglutarate + O-Phospho-L-serine in the cytosol. Phosphoserine transaminase (EC 2.6.1.52), encoded by SEED_fig_6666666_289160_peg_4186.
- H2O + O-Phospho-L-serine -> Phosphate + L-Serine in the cytosol. Phosphoserine phosphatase (L-serine) (EC 3.1.3.3), encoded by SEED_fig_6666666_289160_peg_4185.
- L-Serine + 5,6,7,8-Tetrahydrofolate <-> Glycine + H2O + 5,10-Methylenetetrahydrofolate in the cytosol. Glycine hydroxymethyltransferase, reversible (EC 2.1.2.1), encoded by SEED_fig_6666666_289160_peg_1394.
- Acetyl-CoA + Glycine <-> L-2-Amino-3-oxobutanoate + Coenzyme A in the cytosol. Glycine C-acetyltransferase (EC 2.3.1.37), encoded by SEED_fig_6666666_289160_peg_4190.
- L-Serine -> Ammonium + Pyruvate in the cytosol. L-serine deaminase (EC 4.3.1.19), encoded by SEED_fig_6666666_289160_peg_1131 or SEED_fig_6666666_289160_peg_4177.
- Nicotinamide adenine dinucleotide + L-Threonine -> L-2-Amino-3-oxobutanoate + H+ + Nicotinamide adenine dinucleotide - reduced in the cytosol. L-threonine dehydrogenase (EC 1.1.1.103), encoded by SEED_fig_6666666_289160_peg_4189.

Subsystem: Glycine and Serine Metabolism